AGORA2 Escherichia coli DEC3D: Others
Organism: Escherichia coli DEC3D
6 reactions and 8 genes.

- L-Carnitinyl-CoA <=> crotonobetainyl-CoA + H2O in the cytosol. Carnityl-CoA dehydratse (EC 4.2.1.149), encoded by BC43_RS24260 or WP_001303785.1. MetaNetX MNXR20191.
- 2,3-Dihydroxybenzoate + ATP + H+ => (2,3-Dihydroxybenzoyl)adenylate + Diphosphate in the cytosol. 2,3-dihydroxybenzoate adenylate synthase (EC 2.7.7.58), encoded by BC43_RS21595. MetaNetX MNXR1543.
- L-Arginyl-Protein + H2O + H+ <=> Ammonium + Protein L-citrulline in the cytosol. Protein arginine iminohydrolase, encoded by BC43_RS21920.
- NADP+ + Protein dithiol <=> H+ + NADPH + Protein disulfide in the cytosol. NADPH protein-disulfide oxidoreductase, encoded by BC43_RS02160. MetaNetX MNXR7442.
- ATP + Dephospho-CoA + H+ <=> Adenine + 2-(5-triphosphoribosyl)-3-dephospho-CoA in the cytosol. triphosphoribosyl-dephospho-CoA synthase, encoded by WP_001295473.1 or BC43_RS09820.
- H2O + Peptide-L-methionine + Oxidized thioredoxin <=> Peptide-L-methionine (R)-S-oxide + Reduced thioredoxin in the cytosol. Peptide-methionine thioredoxin-disulfide S-oxidoreductase, encoded by BC43_RS14110. MetaNetX MNXR85179.